Butanoate metabolism in Pseudomonas fluorescens F113
Subsystem of Path2Models BMID000000141042, a genome-scale metabolic model of Pseudomonas fluorescens F113. It holds 34 reactions and 74 genes.
The model assigns no subsystems; reactions are grouped by the KEGG pathway of their KEGG reaction, so a group may be only a fragment of its pathway. Arrows are two-way because the pipeline did not curate directions.

reaction | equation | compartment | EC | gene rule | PMID
Butanoyl-CoA:oxygen 2-oxidoreductase | H(+) + crotonoyl-CoA(4-) + FADH2 <=> H(+) + butanoyl-CoA + FAD | intracellular | 1.3.3.6, 1.3.8.1, 1.3.8.7, 1.3.99.-, 1.3.99.2, 1.3.99.3 | PSF113_4174 | -
Butanoyl-CoA:(acceptor) 2,3-oxidoreductase | H(+) + NADH(2-) + crotonoyl-CoA(4-) <=> butanoyl-CoA + NAD(+) | intracellular | 1.3.1.44, 1.3.8.1, 1.3.99.2 | PSF113_4174 | -
butanoyl-CoA:NADP+ 2,3-oxidoreductase | H(+) + crotonoyl-CoA(4-) + NADPH <=> butanoyl-CoA + NADP(+) | intracellular | 1.3.1.86 | MetaCyc_GJXA_2874_MONOMER or MetaCyc_GJXA_2876_MONOMER or MetaCyc_GJXA_4202_MONOMER or MetaCyc_GJXA_4837_MONOMER | -
Butanoyl-CoA:acetate CoA-transferase | acetyl-CoA(4-) + butyrate <=> butanoyl-CoA + acetate | intracellular | 2.8.3.8 | MetaCyc_GJXA_3493_MONOMER | -
(E)-Glutaconate CoA-transferase | H(+) + 2-hydroxyglutarate(2-) + acetyl-CoA(4-) <=> acetate + 2-Hydroxyglutaryl-CoA | intracellular | 2.8.3.12 | PSF113_1338 or PSF113_1339 | -
butanoyl-CoA:phosphate butanoyltransferase | CoA + butanoyl phosphate(2-) <=> butanoyl-CoA + phosphate | intracellular | 2.3.1.19 | - | -
butanal:NADP+ oxidoreductase (CoA-acylating) | H(+) + butanoyl-CoA + NADPH <=> butanal + CoA + NADP(+) | intracellular | 1.2.1.10, 1.2.1.57 | - | -
R03544 | H(+) + NADH(2-) + butanal <=> butan-1-ol + NAD(+) | intracellular | 1.1.1.- | - | -
R03545 | H(+) + butanal + NADPH <=> butan-1-ol + NADP(+) | intracellular | 1.1.1.- | - | -
Succinate-semialdehyde:NADP+ oxidoreductase | 2 H(+) + succinate(2-) + NADPH <=> 4-oxobutanoate + H2O + NADP(+) | intracellular | 1.2.1.16, 1.2.1.79 | PSF113_2246 or MetaCyc_GJXA_2265_MONOMER or MetaCyc_GJXA_4844_MONOMER or MetaCyc_GJXA_180_MONOMER | -
(S)-3-Hydroxybutanoyl-CoA:NADP+ oxidoreductase | H(+) + acetoacetyl-CoA(4-) + NADPH <=> (S)-3-hydroxybutanoyl-CoA(4-) + NADP(+) | intracellular | 1.1.1.157, 1.1.1.35 | PSF113_3349 or PSF113_3404 or PSF113_5456 or PSF113_3988 or PSF113_4100 | -
(S)-3-Hydroxybutanoyl-CoA:NAD+ oxidoreductase | H(+) + NADH(2-) + acetoacetyl-CoA(4-) <=> (S)-3-hydroxybutanoyl-CoA(4-) + NAD(+) | intracellular | 1.1.1.157, 1.1.1.211, 1.1.1.35 | PSF113_3988 or PSF113_4100 or PSF113_3349 or PSF113_3404 or PSF113_5456 | -
(S)-3-Hydroxybutanoyl-CoA hydro-lyase | H2O + crotonoyl-CoA(4-) <=> (S)-3-hydroxybutanoyl-CoA(4-) | intracellular | 4.2.1.-, 4.2.1.116, 4.2.1.17, 4.2.1.55 | PSF113_2640 or PSF113_2853 or PSF113_3988 or PSF113_4096 or PSF113_4100 or MetaCyc_GJXA_1415_MONOMER or MetaCyc_GJXA_2660_MONOMER or MetaCyc_GJXA_2679_MONOMER or MetaCyc_GJXA_2875_MONOMER or MetaCyc_GJXA_3395_MONOMER or MetaCyc_GJXA_3433_MONOMER or MetaCyc_GJXA_4123_MONOMER | -
(S)-3-Hydroxybutanoyl-CoA 3-epimerase | (R)-3-hydroxybutanoyl-CoA(4-) <=> (S)-3-hydroxybutanoyl-CoA(4-) | intracellular | 5.1.2.3 | PSF113_3988 or PSF113_4100 or MetaCyc_GJXA_4127_MONOMER | -
(R)-3-Hydroxybutanoate:NAD+ oxidoreductase | (R)-3-hydroxybutanoate + NAD(+) <=> H(+) + NADH(2-) + acetoacetate | intracellular | 1.1.1.30 | PSF113_3271 or MetaCyc_GJXA_3290_MONOMER | -
(S)-3-hydroxy-3-methylglutaryl-CoA acetoacetate-lyase (acetyl-CoA-forming) | acetoacetate + acetyl-CoA(4-) <=> (3S)-3-hydroxy-3-methylglutaryl-CoA(5-) | intracellular | 4.1.3.4 | PSF113_3881 or MetaCyc_GJXA_3903_MONOMER | -
acetyl-CoA:acetoacetyl-CoA C-acetyltransferase (thioester-hydrolysing, carboxymethyl-forming) | H(+) + CoA + (3S)-3-hydroxy-3-methylglutaryl-CoA(5-) <=> acetoacetyl-CoA(4-) + H2O + acetyl-CoA(4-) | intracellular | 2.3.3.10, 4.1.3.5 | PSF113_2462 | -
Acetyl-CoA:acetyl-CoA C-acetyltransferase | CoA + acetoacetyl-CoA(4-) <=> 2 acetyl-CoA(4-) | intracellular | 2.3.1.16, 2.3.1.9 | PSF113_0676 or PSF113_1619 or PSF113_2461 or PSF113_2851 or PSF113_3207 or PSF113_3350 or PSF113_3468 or PSF113_4101 | -
Acetyl-CoA:formate C-acetyltransferase | CoA + pyruvate <=> acetyl-CoA(4-) + formate | intracellular | 1.97.1.4, 2.3.1.54 | PSF113_0501 or PSF113_0502 or PSF113_2343 or PSF113_3502 or PSF113_3714 or PSF113_3715 or PSF113_3716 or PSF113_4238 or PSF113_5877 | -
pyruvate:ferredoxin 2-oxidoreductase (CoA-acetylating) | H(+) + CO(2) + reduced ferredoxin + acetyl-CoA(4-) <=> CoA + oxidized ferredoxin + pyruvate | intracellular | 1.2.7.-, 1.2.7.1 | PSF113_0501 or PSF113_0502 or PSF113_2343 or PSF113_3502 or PSF113_3714 or PSF113_3715 or PSF113_3716 or PSF113_4238 or PSF113_5877 | -
pyruvate:pyruvate acetaldehydetransferase (decarboxylating) | H(+) + 2 pyruvate <=> CO(2) + 2-acetyllactate | intracellular | 2.2.1.6, 4.1.3.18 | PSF113_2486 or PSF113_4672 or PSF113_4971 or PSF113_4972 or MetaCyc_GJXA_2506_MONOMER or MetaCyc_GJXA_4702_MONOMER | -
(R)-Malate:NAD+ oxidoreductase (decarboxylating) | (R)-malate(2-) + NAD(+) <=> NADH(2-) + CO(2) + pyruvate | intracellular | 1.1.1.83 | PSF113_2247 | -
Succinate-semialdehyde:NAD+ oxidoreductase | 2 H(+) + NADH(2-) + succinate(2-) <=> 4-oxobutanoate + H2O + NAD(+) | intracellular | 1.2.1.16, 1.2.1.24 | PSF113_2246 or MetaCyc_GJXA_180_MONOMER | -
(R,R)-Butane-2,3-diol:NAD+ oxidoreductase | H(+) + NADH(2-) + (R)-acetoin <=> (R,R)-butane-2,3-diol + NAD(+) | intracellular | 1.1.1.4 | MetaCyc_GJXA_3739_MONOMER | -
(S,S)-butane-2,3-diol:NAD+ oxidoreductase | H(+) + NADH(2-) + (S)-acetoin <=> (S,S)-butane-2,3-diol + NAD(+) | intracellular | 1.1.1.4, 1.1.1.76 | MetaCyc_GJXA_3739_MONOMER | -
4-aminobutanoate:2-oxoglutarate aminotransferase | 4-oxobutanoate + L-glutamate <=> 4-aminobutanoate + 2-oxoglutarate | intracellular | 2.6.1.19 | PSF113_2742 or MetaCyc_GJXA_181_MONOMER or MetaCyc_GJXA_2270_MONOMER or MetaCyc_GJXA_4843_MONOMER or MetaCyc_GJXA_4913_MONOMER | -
4-aminobutyrate transaminase (pyruvate dependent) | 4-oxobutanoate + L-alanine zwitterion <=> 4-aminobutanoate + pyruvate | intracellular | 2.6.1.-, 2.6.1.96 | PSF113_2742 | -
succinyl-CoA:acetoacetate CoA-transferase | acetoacetate + succinyl-CoA(5-) <=> acetoacetyl-CoA(4-) + succinate(2-) | intracellular | 2.8.3.5 | PSF113_3208 or PSF113_3209 or PSF113_3470 | -
Acetoacetate:CoA ligase (AMP-forming) | diphosphate(3-) + acetoacetyl-CoA(4-) + AMP <=> CoA + acetoacetate + ATP | intracellular | 6.2.1.16 | PSF113_3270 | -
Succinate:ubiquinone oxidoreductase | succinate(2-) + Ubiquinone <=> Ubiquinol + fumarate(2-) | intracellular | 1.3.5.1 | PSF113_4241 or PSF113_4242 or PSF113_4243 or PSF113_4244 | -
Maleate cis-trans-isomerase | fumarate(2-) <=> maleate(2-) | intracellular | 5.2.1.1 | PSF113_3457 | -
R04254 | CoA + poly(3-hydroxybutyrate) <=> (R)-3-hydroxybutanoyl-CoA(4-) | intracellular | 2.3.1.- | PSF113_0411 or PSF113_0413 | -
(3R)-3-Hydroxybutanoyl-CoA hydro-lyase | H2O + crotonoyl-CoA(4-) <=> (R)-3-hydroxybutanoyl-CoA(4-) | intracellular | 1.1.1.36, 4.2.1.55 | - | -
ATP:butanoate 1-phosphotransferase | ATP + butyrate <=> butanoyl phosphate(2-) + ADP | intracellular | 2.7.2.7 | - | -

Genes: PSF113_4174, PSF113_3988, PSF113_4100, PSF113_3349, PSF113_3404, PSF113_5456, PSF113_2640, PSF113_2853, PSF113_4096, MetaCyc_GJXA_1415_MONOMER, MetaCyc_GJXA_2660_MONOMER, MetaCyc_GJXA_2679_MONOMER, MetaCyc_GJXA_2875_MONOMER, MetaCyc_GJXA_3395_MONOMER, MetaCyc_GJXA_3433_MONOMER, MetaCyc_GJXA_4123_MONOMER, MetaCyc_GJXA_4127_MONOMER, PSF113_0676, PSF113_1619, PSF113_2461, PSF113_2851, PSF113_3207, PSF113_3350, PSF113_3468, PSF113_4101, PSF113_2462, PSF113_3881, MetaCyc_GJXA_3903_MONOMER, PSF113_3271, MetaCyc_GJXA_3290_MONOMER, PSF113_3208, PSF113_3209, PSF113_3470, PSF113_2246, MetaCyc_GJXA_180_MONOMER, MetaCyc_GJXA_2265_MONOMER, MetaCyc_GJXA_4844_MONOMER, PSF113_2742, MetaCyc_GJXA_181_MONOMER, MetaCyc_GJXA_2270_MONOMER, MetaCyc_GJXA_4843_MONOMER, MetaCyc_GJXA_4913_MONOMER, PSF113_2486, PSF113_4672, PSF113_4971, PSF113_4972, MetaCyc_GJXA_2506_MONOMER, MetaCyc_GJXA_4702_MONOMER, PSF113_3270, PSF113_0411, PSF113_0413, PSF113_2247, PSF113_3457, PSF113_1338, PSF113_1339, PSF113_0501, PSF113_0502, PSF113_2343, PSF113_3502, PSF113_3714, PSF113_3715, PSF113_3716, PSF113_4238, PSF113_5877, PSF113_4241, PSF113_4242, PSF113_4243, PSF113_4244, MetaCyc_GJXA_2874_MONOMER, MetaCyc_GJXA_2876_MONOMER, MetaCyc_GJXA_4202_MONOMER, MetaCyc_GJXA_4837_MONOMER, MetaCyc_GJXA_3493_MONOMER, MetaCyc_GJXA_3739_MONOMER